AGORA2 Salmonella enterica subsp enterica serovar Enteritidis str CVM 81 2490: Glyoxylate and dicarboxylate metabolism
Organism: Salmonella enterica subsp enterica serovar Enteritidis str CVM 81 2490
11 reactions and 21 genes.

1. formamidase, EC 3.5.1.49
   Formamide + Water → Formate + Ammonium  (cytosol)

2. Formate Dehydrogenase, EC 1.2.1.2
   Formate + Nicotinamide adenine dinucleotide → Carbon dioxide + Nicotinamide adenine dinucleotide - reduced  (cytosol)
   Genes: SEEE2490_RS25845 or (SEEE2490_RS0122845 or SEEE2490_RS0122850) or SEEE2490_RS25840 or SEEE2490_RS43290 or SEEE2490_RS43280 or SEEE2490_RS43285 or SEEE2490_RS43300

3. Glyoxylate synthase, reversible, EC 2.3.3.9
   Coenzyme A + proton + L-malate ⇌ Acetyl-CoA + glyoxylate + Water  (cytosol)
   Genes: 925131.3.1066_44.peg

4. glyoxalate carboligase, EC 4.1.1.47
   2 glyoxylate + proton → 2-Hydroxy-3-oxopropanoate + Carbon dioxide  (cytosol)
   Genes: SEEE2490_RS31570

5. hydroxypyruvate isomerase, EC 5.3.1.22
   3-hydroxypyruvate ⇌ 2-Hydroxy-3-oxopropanoate  (cytosol)
   Genes: SEEE2490_RS44350 or SEEE2490_RS31575

6. tartronate semialdehyde reductase irreversible
   2-Hydroxy-3-oxopropanoate + proton + Nicotinamide adenine dinucleotide - reduced → D-glycerate + Nicotinamide adenine dinucleotide  (cytosol)
   Genes: SEEE2490_RS33030 or SEEE2490_RS31580

7. tartronate semialdehyde reductase, NADP, EC 1.1.1.60
   2-Hydroxy-3-oxopropanoate + proton + Nicotinamide adenine dinucleotide phosphate - reduced ⇌ D-glycerate + Nicotinamide adenine dinucleotide phosphate  (cytosol)
   Genes: SEEE2490_RS31580 or SEEE2490_RS33030

8. Glyoxylate Oxidase
   glyoxylate + Water + Nicotinamide adenine dinucleotide → 2 proton + Nicotinamide adenine dinucleotide - reduced + oxalate(2-)  (cytosol)
   Genes: SEEE2490_RS45450

9. lacaldehyde reductase (S-propane-1,2-diol forming), EC 1.1.1.77
   proton + (S)-lactaldehyde + Nicotinamide adenine dinucleotide - reduced ⇌ (S)-propane-1,2-diol + Nicotinamide adenine dinucleotide  (cytosol)
   Genes: SEEE2490_RS44665

10. Phosphoglycolate Phosphatase, EC 3.1.3.18
   2-phosphonatoglycolate(3-) + Water → glycolate + hydrogenphosphate  (cytosol)
   Genes: SEEE2490_RS41985

11. L(+)-tartrate dehydratase, EC 4.2.1.32
   L-tartrate → Water + Oxaloacetate  (cytosol)
   Genes: SEEE2490_RS32520 or (SEEE2490_RS43855 or SEEE2490_RS32515 or SEEE2490_RS47400)